synechococcus_standard (Robaina/cgem_galapagos): Glutathione metabolism
Organism: Synechococcus elongatus PCC 7942 = FACHB-805
3 reactions and 3 genes.
The model file names no subsystems; reactions are grouped by the subsystem or pathway that their identifiers have in BiGG, VMH, KEGG or MetaCyc, so a group may be only a fragment of its pathway.

- Glutathione + H2O → Cys-Gly + L-Glutamate in the cytosol. Glutathione hydrolase, encoded by None [Synpcc7942_0185] or Synpcc7942_B2624.
- 2 Glutathione + H2O2 → Glutathione disulfide + 2 H2O in the cytosol. Glutathione peridoxase (EC 1.11.1.9), encoded by None [Synpcc7942_1214].
- 5-Oxoproline + ATP + 2 H2O → ADP + L-Glutamate + H+ + Orthophosphate in the cytosol. 5-oxoprolinase (ATP-hydrolyzing) (EC 3.5.2.9), encoded by Synpcc7942_2390.